Phenylalanine, tyrosine and tryptophan biosynthesis in Halomicrobium mukohataei (strain ATCC 700874 / DSM 12286 / JCM 9738 / NCIMB 13541)
Subsystem of Path2Models BMID000000141790, a genome-scale metabolic model of Halomicrobium mukohataei (strain ATCC 700874 / DSM 12286 / JCM 9738 / NCIMB 13541). It holds 29 reactions and 40 genes.
The model assigns no subsystems; reactions are grouped by the KEGG pathway of their KEGG reaction, so a group may be only a fragment of its pathway. Arrows are two-way because the pipeline did not curate directions.

1. L-serine hydro-lyase [adding 1-C-(indol-3-yl)glycerol 3-phosphate; L-tryptophan and glyceraldehyde-3-phosphate-forming] (MNXR5139_i), EC 4.2.1.20
   H2O + D-glyceraldehyde 3-phosphate + L-tryptophan zwitterion <-> L-serine + (1S,2R)-1-C-(indol-3-yl)glycerol 3-phosphate(2-)  (intracellular)
   Genes: trpB or trpA or trpB or MetaCyc_GCKD_593_MONOMER or MetaCyc_GCKD_3094_MONOMER or MetaCyc_GCKD_3095_MONOMER

2. (1S,2R)-1-C-(indol-3-yl)glycerol 3-phosphate D-glyceraldehyde-3-phosphate-lyase (MNXR5141_i), EC 4.1.2.8, 4.2.1.20
   indole + D-glyceraldehyde 3-phosphate <-> (1S,2R)-1-C-(indol-3-yl)glycerol 3-phosphate(2-)  (intracellular)
   Genes: trpA or MetaCyc_GCKD_593_MONOMER or MetaCyc_GCKD_3094_MONOMER or MetaCyc_GCKD_3095_MONOMER

3. 1-(2-Carboxyphenylamino)-1-deoxy-D-ribulose-5-phosphate carboxy-lyase(cyclizing) (MNXR3091_i), EC 4.1.1.48
   H(+) + 1-(2-carboxylatophenylamino)-1-deoxy-D-ribulose 5-phosphate(3-) <-> CO(2) + H2O + (1S,2R)-1-C-(indol-3-yl)glycerol 3-phosphate(2-)  (intracellular)
   Genes: trpC or MetaCyc_GCKD_3096_MONOMER

4. prephenate hydro-lyase (decarboxylating; phenylpyruvate-forming) (MNXR4404_i), EC 1.3.1.12, 4.2.1.51, 4.2.1.91
   H(+) + prephenate <-> CO(2) + H2O + keto-phenylpyruvate  (intracellular)
   Genes: pheA or MetaCyc_GCKD_1004_MONOMER

5. L-arogenate hydro-lyase (decarboxylating; L-phenylalanine-forming) (MNXR8552_i), EC 4.2.1.51, 4.2.1.91
   H(+) + L-arogenate(1-) <-> CO(2) + H2O + L-phenylalanine  (intracellular)
   Genes: pheA

6. Prephenate:NAD+ oxidoreductase(decarboxylating) (MNXR4402_i), EC 1.3.1.12, 1.3.1.43, 1.3.1.52
   prephenate + NAD(+) <-> NADH(2-) + CO(2) + 3-(4-hydroxyphenyl)pyruvate  (intracellular)
   Genes: HMUK_RS11365 or MetaCyc_GCKD_2402_MONOMER

7. L-tyrosine:2-oxoglutarate aminotransferase (MNXR32524_i), EC 2.6.1.1, 2.6.1.5, 2.6.1.57, 2.6.1.9
   2-oxoglutarate + L-tyrosine zwitterion <-> 3-(4-hydroxyphenyl)pyruvate + L-glutamate  (intracellular)
   Genes: HMUK_RS09150 or HMUK_RS13665 or hisC

8. Prephenate:NADP+ oxidoreductase(decarboxylating) (MNXR4403_i), EC 1.3.1.13, 1.3.1.43
   CO(2) + 3-(4-hydroxyphenyl)pyruvate + NADPH <-> NADP(+) + prephenate  (intracellular)
   Genes: HMUK_RS11365 or MetaCyc_GCKD_2402_MONOMER

9. Shikimate:NADP+ 3-oxidoreductase (MNXR55917_i), EC 1.1.1.25, 1.1.1.282
   H(+) + NADPH + 3-Dehydroshikimate <-> NADP(+) + shikimate  (intracellular)
   Genes: HMUK_RS14215 or MetaCyc_GCKD_2989_MONOMER

10. ATP:shikimate 3-phosphotransferase (MNXR4842_i), EC 2.7.1.71
   H(+) + 3-phosphoshikimate + ADP <-> ATP + shikimate  (intracellular)
   Genes: HMUK_RS11320 or MetaCyc_GCKD_2393_MONOMER

11. Shikimate:pyrroloquinoline-quinone 3-oxidoreductase (MNXR59365_i), EC 1.1.5.8, 1.1.99.25
   3-Dehydroshikimate + pyrroloquinoline quinol(3-) <-> pyrroloquinoline quinone + shikimate  (intracellular)
   Genes: HMUK_RS14215

12. shikimate:NAD+ 3-oxidoreductase (MNXR56274_i), EC 1.1.1.-, 1.1.1.25, 1.1.1.282
   H(+) + NADH(2-) + 3-Dehydroshikimate <-> shikimate + NAD(+)  (intracellular)
   Genes: HMUK_RS14215

13. R08569 (MNXR18224_i), EC 1.4.1.-, 1.4.1.24
   H2O + 2-amino-2,3,7-trideoxy-D-lyxo-hept-6-ulosonate + NAD(+) <-> H(+) + NADH(2-) + NH4(+) + (-)-3-dehydroquinate  (intracellular)
   Genes: HMUK_RS14715

14. 3-Dehydroquinate hydro-lyase (MNXR55233_i), EC 4.2.1.10
   H2O + 3-Dehydroshikimate <-> (-)-3-dehydroquinate  (intracellular)
   Genes: HMUK_RS14705 or MetaCyc_GCKD_3090_MONOMER

15. 2-Dehydro-3-deoxy-D-arabino-heptonate 7-phosphate phosphate-lyase (cyclyzing) (MNXR1594_i), EC 4.2.3.4, 4.6.1.3
   (-)-3-dehydroquinate + phosphate <-> 7-phospho-2-dehydro-3-deoxy-D-arabino-heptonate  (intracellular)
   Genes: MetaCyc_GCKD_3092_MONOMER

16. L-phenylalanine:NAD+ oxidoreductase (deaminating) (MNXR7121_i), EC 1.4.1.20, 1.4.1.9
   H2O + NAD(+) + L-phenylalanine <-> H(+) + NADH(2-) + NH4(+) + keto-phenylpyruvate  (intracellular)
   Genes: HMUK_RS09150 or hisC or HMUK_RS13665

17. chorismate pyruvate-lyase (amino-accepting; anthranilate-forming) (MNXR729_i), EC 4.1.3.27
   H(+) + anthranilate + H2O + pyruvate <-> NH4(+) + chorismate(2-)  (intracellular)
   Genes: trpG or trpE or HMUK_RS14200 or pabB

18. 5-O-(1-Carboxyvinyl)-3-phosphoshikimate phosphate-lyase (chorismate-forming) (MNXR1160_i), EC 4.2.3.5
   chorismate(2-) + phosphate <-> 5-O-(1-carboxylatovinyl)-3-phosphonatoshikimate  (intracellular)
   Genes: aroC or MetaCyc_GCKD_2694_MONOMER

19. Phosphoenolpyruvate:3-phosphoshikimate 5-O-(1-carboxyvinyl)-transferase (MNXR4464_i), EC 2.5.1.19
   3-phosphoshikimate + phosphoenolpyruvate <-> 5-O-(1-carboxylatovinyl)-3-phosphonatoshikimate + phosphate  (intracellular)
   Genes: aroA or MetaCyc_GCKD_2695_MONOMER

20. Chorismate pyruvate-lyase (amino-accepting) (MNXR32743_i), EC 4.1.3.27
   H(+) + anthranilate + pyruvate + L-glutamate <-> chorismate(2-) + L-glutamine zwitterion  (intracellular)
   Genes: trpG or trpE or HMUK_RS14200 or pabB or MetaCyc_GCKD_1798_MONOMER

21. Chorismate pyruvatemutase (MNXR1159_i), EC 5.4.99.5
   chorismate(2-) <-> prephenate  (intracellular)
   Genes: HMUK_RS11325 or MetaCyc_GCKD_2394_MONOMER

22. L-Phenylalanine:oxygen oxidoreductase (deaminating) (MNXR10200_i), EC 1.4.3.2
   H2O + dioxygen + L-phenylalanine <-> NH4(+) + keto-phenylpyruvate + hydrogen peroxide  (intracellular)
   Genes: HMUK_RS09150 or hisC or HMUK_RS13665

23. L-Tyrosine:oxygen oxidoreductase (deaminating) (MNXR14134_i), EC 1.4.3.2
   H(+) + H2O + dioxygen + L-tyrosine zwitterion <-> H(+) + NH4(+) + 3-(4-hydroxyphenyl)pyruvate + hydrogen peroxide  (intracellular)
   Genes: HMUK_RS09150 or hisC or HMUK_RS13665

24. L-tyrosine:pyruvate aminotransferase (MNXR18726_i), EC 2.6.1.58
   pyruvate + L-tyrosine zwitterion <-> 3-(4-hydroxyphenyl)pyruvate + L-alanine zwitterion  (intracellular)
   Genes: HMUK_RS09150 or hisC or HMUK_RS13665

25. L-phenylalanine:pyruvate aminotransferase (MNXR8072_i), EC 2.6.1.58
   pyruvate + L-phenylalanine <-> keto-phenylpyruvate + L-alanine zwitterion  (intracellular)
   Genes: HMUK_RS09150 or hisC or HMUK_RS13665

26. L-Phenylalanine:2-oxoglutarate aminotransferase (MNXR32168_i), EC 2.6.1.1, 2.6.1.24, 2.6.1.42, 2.6.1.5, 2.6.1.57, 2.6.1.58, 2.6.1.60, 2.6.1.7, 2.6.1.9
   2-oxoglutarate + L-phenylalanine <-> keto-phenylpyruvate + L-glutamate  (intracellular)
   Genes: hisC or HMUK_RS09150 or HMUK_RS13665 or MetaCyc_GCKD_1942_MONOMER

27. L-serine hydro-lyase (adding indole; L-tryptophan-forming) (MNXR5140_i), EC 4.2.1.122, 4.2.1.20
   H2O + L-tryptophan zwitterion <-> indole + L-serine  (intracellular)
   Genes: trpB or trpB or trpA or MetaCyc_GCKD_593_MONOMER or MetaCyc_GCKD_3094_MONOMER or MetaCyc_GCKD_3095_MONOMER

28. N-(5-Phospho-D-ribosyl)anthranilate:pyrophosphate phosphoribosyl-transferase (MNXR55047_i), EC 2.4.2.18
   anthranilate + 5-phosphoribosyl diphosphate <-> diphosphate(3-) + N-(5-phosphonato-beta-D-ribosyl)anthranilate  (intracellular)
   Genes: HMUK_RS07560 or trpD or MetaCyc_GCKD_1612_MONOMER or MetaCyc_GCKD_1800_MONOMER

29. N-(5-Phospho-beta-D-ribosyl)anthranilate ketol-isomerase (MNXR4422_i), EC 5.3.1.24
   N-(5-phosphonato-beta-D-ribosyl)anthranilate <-> 1-(2-carboxylatophenylamino)-1-deoxy-D-ribulose 5-phosphate(3-)  (intracellular)
   Genes: HMUK_RS08470 or MetaCyc_GCKD_1799_MONOMER